Cardiolipin Biosynthesis CL(18:2(9Z,12Z)/18:3(9Z,12Z,15Z)/20:0/20:3(8Z,11Z,14Z)) (SMP0085342, PW086360)

Organism: Caenorhabditis elegans
Category: Metabolite Pathway / Metabolic

Summary
Cardiolipin (CL) is an important component of the inner mitochondrial membrane where it constitutes about 20% of the total lipid composition. It is essential for the optimal function of numerous enzymes that are involved in mitochondrial energy metabolism (Wikipedia). Cardiolipin biosynthesis occurs mainly in the mitochondria, but there also exists an alternative synthesis route for CDP-diacylglycerol that takes place in the endoplasmic reticulum. This second route may supplement this pathway. All membrane-localized enzymes are coloured dark green in the image. First, dihydroxyacetone phosphate (or glycerone phosphate) from glycolysis is used by the cytosolic enzyme glycerol-3-phosphate dehydrogenase [NAD(+)] to synthesize sn-glycerol 3-phosphate. Second, the mitochondrial outer membrane enzyme glycerol-3-phosphate acyltransferase esterifies an acyl-group to the sn-1 position of sn-glycerol 3-phosphate to form 1-acyl-sn-glycerol 3-phosphate (lysophosphatidic acid or LPA). Third, the enzyme 1-acyl-sn-glycerol-3-phosphate acyltransferase converts LPA into phosphatidic acid (PA or 1,2-diacyl-sn-glycerol 3-phosphate) by esterifying an acyl-group to the sn-2 position of the glycerol backbone. PA is then transferred to the inner mitochondrial membrane to continue cardiolipin synthesis. Fourth, magnesium-dependent phosphatidate cytidylyltransferase catalyzes the conversion of PA into CDP-diacylglycerol. Fifth, CDP-diacylglycerol--glycerol-3-phosphate 3-phosphatidyltransferase synthesizes phosphatidylglycerophosphate (PGP). Sixth, phosphatidylglycerophosphatase and protein-tyrosine phosphatase dephosphorylates PGP to form phosphatidylglycerol (PG). Last, cardiolipin synthase catalyzes the synthesis of cardiolipin by transferring a phosphatidyl group from a second CDP-diacylglycerol to PG.

Steps
1. NADH + Dihydroxyacetone phosphate + Hydrogen Ion => NAD + Glycerol 3-phosphate; enzyme: Glycerol-3-phosphate dehydrogenase [NAD(+)], cytoplasmic (gpdh-2)
2. Linoleoyl-CoA + Glycerol 3-phosphate => Coenzyme A + LPA(18:2(9Z,12Z)/0:0); enzyme: Probable glycerol-3-phosphate acyltransferase, mitochondrial (acl-6)
3. alpha-Linolenoyl-CoA + LPA(18:2(9Z,12Z)/0:0) => Coenzyme A + PA(18:2(9Z,12Z)/18:3(9Z,12Z,15Z)); enzyme: Putative 1-acyl-sn-glycerol-3-phosphate acyltransferase acl-1 (acl-1)
4. Transport: PA(18:2(9Z,12Z)/18:3(9Z,12Z,15Z)) [Mitochondrial Outer Membrane] => PA(18:2(9Z,12Z)/18:3(9Z,12Z,15Z)) [Mitochondrial Inner Membrane]
5. PA(18:2(9Z,12Z)/18:3(9Z,12Z,15Z)) + Cytidine triphosphate => CDP-DG(18:2(9Z,12Z)/18:3(9Z,12Z,15Z)) + Pyrophosphate; enzyme: Phosphatidate cytidylyltransferase (cdgs-1); EC 2.7.7.41
6. CDP-DG(18:2(9Z,12Z)/18:3(9Z,12Z,15Z)) + Glycerol 3-phosphate => Cytidine monophosphate + PGP(18:2(9Z,12Z)/18:3(9Z,12Z,15Z)); enzyme: CDP-diacylglycerol--glycerol-3-phosphate 3-phosphatidyltransferase (pgs-1); EC 2.7.8.5
7. Water + PGP(18:2(9Z,12Z)/18:3(9Z,12Z,15Z)) => PG(18:2(9Z,12Z)/18:3(9Z,12Z,15Z)) + Phosphate; enzyme: Uncharacterized protein (F13D11.3)
8. PG(18:2(9Z,12Z)/18:3(9Z,12Z,15Z)) + CDP-DG(20:0/20:3(8Z,11Z,14Z)) => Cytidine monophosphate + CL(18:2(9Z,12Z)/18:3(9Z,12Z,15Z)/20:0/20:3(8Z,11Z,14Z)); enzyme: Probable cardiolipin synthase (CMP-forming) (crls-1)

Linked pathways
Glycolysis via Dihydroxyacetone phosphate

Proteins
Probable glycerol-3-phosphate dehydrogenase 2 (gpdh-2, P34517); Probable cardiolipin synthase (CMP-forming) (crls-1, O01916); Uncharacterized protein (F13D11.3, Q19388); CDP-diacylglycerol--glycerol-3-phosphate 3-phosphatidyltransferase (pgs-1, Q9BL79); Phosphatidate cytidylyltransferase (cdgs-1, P53439); Putative 1-acyl-sn-glycerol-3-phosphate acyltransferase acl-1 (acl-1, Q93841); Probable glycerol-3-phosphate acyltransferase, mitochondrial (acl-6, Q22949)

Metabolites
CDP-DG(18:2(9Z,12Z)/18:3(9Z,12Z,15Z)); CDP-DG(20:0/20:3(8Z,11Z,14Z)); CL(18:2(9Z,12Z)/18:3(9Z,12Z,15Z)/20:0/20:3(8Z,11Z,14Z)); Coenzyme A; Cytidine monophosphate; Cytidine triphosphate; Dihydroxyacetone phosphate; Glycerol 3-phosphate; Hydrogen Ion; LPA(18:2(9Z,12Z)/0:0); Linoleoyl-CoA; NAD; NADH; PA(18:2(9Z,12Z)/18:3(9Z,12Z,15Z)); PG(18:2(9Z,12Z)/18:3(9Z,12Z,15Z)); PGP(18:2(9Z,12Z)/18:3(9Z,12Z,15Z)); Phosphate; Pyrophosphate; Water; alpha-Linolenoyl-CoA

References
PMID 22409430, PMID 28978773, PMID 26121959, PMID 7906398, PMID 9851916, PMID 24449268